Glycerophospholipid metabolism in Enterococcus sp. HSIEG1
Subsystem of 1316414.3 (emmamglass/PATHGENN), a genome-scale metabolic model of Enterococcus sp. HSIEG1. It holds 14 reactions and 17 genes.
The model file names no subsystems; reactions are grouped by the subsystem or pathway that their identifiers have in BiGG, VMH, KEGG or MetaCyc, so a group may be only a fragment of its pathway.
Identifiers like dwd:DSCW_55880 are KEGG genes, often of other species, which seem to stand in for this genome's matching genes.

1. Phosphatidylcholine phosphatidohydrolase, EC 3.1.4.4
   Lecithin + H2O <=> Choline + H+ + 1,2-diacyl-sn-glycerol 3-phosphate  (cytosol)
   Genes: dwd:DSCW_55880

2. Phosphatidylethanolamine phosphatidohydrolase, EC 3.1.4.4
   Phosphatidylethanolamine + H2O <=> H+ + Aminoethanol + 1,2-diacyl-sn-glycerol 3-phosphate  (cytosol)
   Genes: dwd:DSCW_55880

3. CTP:phosphatidate cytidyltransferase, EC 2.7.7.41
   CTP + 1,2-diacyl-sn-glycerol 3-phosphate <=> PPi + CDP-diacylglycerol  (cytosol)
   Genes: ega:AL523_10485

4. CDPdiacylglycerol:sn-glycerol-3-phosphate 3-phosphatidyltransferase, EC 2.7.8.5
   CDP-diacylglycerol + Glycerol-3-phosphate <=> Phosphatidylglycerophosphate + CMP + H+  (cytosol)
   Genes: ecas:ECBG_01186

5. Phosphatidylglycerophosphate phosphohydrolase, EC 3.1.3.27
   H2O + Phosphatidylglycerophosphate <=> Phosphate + Phosphatidylglycerol  (cytosol)
   Genes: bpu:BPUM_2891

6. cardiolipin synthase, EC 2.7.8.-
   2 Phosphatidylglycerol <=> Glycerol + Cardiolipin  (cytosol)
   Genes: anr:Ana3638_18280 or ecas:ECBG_02825 or ecas:ECBG_01003

7. Cdp-Diacylglycerol:Phosphatidylglycerol 3-Phosphatidyltransferase, EC 2.7.8.-
   CDP-diacylglycerol + Phosphatidylglycerol <=> Cardiolipin + CMP + H+  (cytosol)
   Genes: sted:SPTER_13360

8. Glycerophosphodiester phosphodiesterase (Glycerophosphoethanolamine), EC 3.1.4.2, 3.1.4.46
   Glycerophosphoethanolamine + H2O => H+ + Glycerol-3-phosphate + Aminoethanol  (cytosol)
   Genes: euz:DVS28_a5011 or ecas:ECBG_02931 or ega:AL523_09845 or vcp:H9L18_04735 or ega:AL523_08460

9. 1.1.1.8-RXN, EC 1.1.1.94
   Glycerol-3-phosphate + NAD <=> NADH + H+ + Glycerone-phosphate  (cytosol)
   Genes: ecas:ECBG_00670

10. Glycerol-3-Phosphate Dehydrogenase (Nad(P)+)-(Nadp), EC 1.1.1.94
   NADP + Glycerol-3-phosphate <=> NADPH + H+ + Glycerone-phosphate  (cytosol)
   Genes: ecas:ECBG_00670

11. CTP:sn-glycerol-3-phosphate cytidylyltransferase, EC 2.7.7.39
   CTP + Glycerol-3-phosphate <=> CDPglycerol + PPi  (cytosol)
   Genes: ecas:ECBG_01927

12. Glycerol-3-Phosphate Oxidase, EC 1.1.3.21
   O2 + Glycerol-3-phosphate => H2O2 + Glycerone-phosphate  (cytosol)
   Genes: ecas:ECBG_00056

13. Sn-Glycero-3-Phosphocholine Glycerophosphohydrolase, EC 3.1.4.2, 3.1.4.46
   Glycerophosphocholine + H2O => H+ + Glycerol-3-phosphate + Choline  (cytosol)
   Genes: euz:DVS28_a5011 or ecas:ECBG_02931 or ega:AL523_09845 or vcp:H9L18_04735 or ega:AL523_08460

14. Phsophatidyl-L-serine carboxy-lyase, EC 4.1.1.65
   ps_BS + H+ <=> CO2 + Phosphatidylethanolamine  (cytosol)
   Genes: tts:Ththe16_1193